Methane metabolism - Klebsiella aerogenes EA1509E
KEGG pathway ear00680
Organism: Klebsiella aerogenes EA1509E (Prokaryotes > Bacteria > Enterobacteria > Klebsiella)
Projected from a reference pathway through KEGG orthologs, so not all of it need apply to this organism.
Class: Metabolism > Energy metabolism

Serine biosynthesis, glycerate-3P => serine (module M00020, complete in this genome):
(1) 3-Phospho-D-glycerate => 3-Phosphonooxypyruvate. 3-Phospho-D-glycerate + NAD+ <=> 3-Phosphonooxypyruvate + NADH + H+ (R01513, EC 1.1.1.95). Catalysed by D-3-phosphoglycerate dehydrogenase / 2-oxoglutarate reductase: CCG30768, CCG33403.
(2) 3-Phosphonooxypyruvate => O-Phospho-L-serine. O-Phospho-L-serine + 2-Oxoglutarate <=> 3-Phosphonooxypyruvate + L-Glutamate (R04173, EC 2.6.1.52). Catalysed by phosphoserine aminotransferase: CCG30933.
(3) O-Phospho-L-serine => L-Serine. O-Phospho-L-serine + H2O <=> L-Serine + Orthophosphate (R00582, EC 3.1.3.3). Catalysed by phosphoserine phosphatase: CCG31869.

Formaldehyde assimilation, xylulose monophosphate pathway (module M00344, partly present):
(1) Formaldehyde => Glycerone. Reaction R01440. No gene is listed for this step.
(2) Glycerone => Glycerone phosphate. Reaction R01011. No gene is listed for this step.
(3) Glycerone phosphate <=> D-Fructose 1,6-bisphosphate. D-Fructose 1,6-bisphosphate <=> Glycerone phosphate + D-Glyceraldehyde 3-phosphate (R01068, EC 4.1.2.13). Catalysed by fructose-bisphosphate aldolase, class II: CCG32689, CCG32690, CCG33390; fructose-bisphosphate aldolase, class I: CCG29145.
(4) D-Fructose 1,6-bisphosphate => D-Fructose 6-phosphate. D-Fructose 1,6-bisphosphate + H2O <=> D-Fructose 6-phosphate + Orthophosphate (R00762, EC 3.1.3.11). Catalysed by fructose-1,6-bisphosphatase II: CCG32709; fructose-1,6-bisphosphatase I: CCG32123.

Further reactions:
Glycine => L-Serine. 5,10-Methylenetetrahydrofolate + Glycine + H2O <=> Tetrahydrofolate + L-Serine (R00945, EC 2.1.2.1). Catalysed by glycine hydroxymethyltransferase: CCG33954.
2-Phospho-D-glycerate <=> Phosphoenolpyruvate. 2-Phospho-D-glycerate <=> Phosphoenolpyruvate + H2O (R00658, EC 4.2.1.11). Catalysed by enolase 1/2/3: CCG33602.
Phosphoenolpyruvate => Oxaloacetate. Orthophosphate + Oxaloacetate <=> H2O + Phosphoenolpyruvate + CO2 (R00345, EC 4.1.1.31). Catalysed by phosphoenolpyruvate carboxylase: CCG32477.
Oxaloacetate => (S)-Malate. (S)-Malate + NAD+ <=> Oxaloacetate + NADH + H+ (R00342, EC 1.1.1.37). Catalysed by malate dehydrogenase: CCG33079.
Acetate <=> Acetyl phosphate. ATP + Acetate <=> ADP + Acetyl phosphate (R00315, EC 2.7.2.1). Catalysed by acetate kinase: CCG28925.
Acetyl phosphate <=> Acetyl-CoA. Acetyl-CoA + Orthophosphate <=> CoA + Acetyl phosphate (R00230, EC 2.3.1.8). Catalysed by phosphate acetyltransferase: CCG28924.
Acetate <=> Acetyl-CoA. ATP + Acetate + CoA <=> AMP + Diphosphate + Acetyl-CoA (R00235, EC 6.2.1.1). Catalysed by acetyl-CoA synthetase: CCG32264.
(2R)-3-Sulfolactate => 3-Sulfopyruvate. (2R)-3-Sulfolactate + NAD+ <=> 3-Sulfopyruvate + NADH + H+ (R07136, EC 1.1.1.37). Catalysed by malate dehydrogenase: CCG33079.
D-Fructose 6-phosphate => D-Fructose 1,6-bisphosphate. ATP + D-Fructose 6-phosphate <=> ADP + D-Fructose 1,6-bisphosphate (R00756, EC 2.7.1.11). Catalysed by 6-phosphofructokinase 1: CCG32497; 6-phosphofructokinase 2: CCG30502.
L-Serine => 5,10-Methylenetetrahydromethanopterin. L-Serine + 5,6,7,8-Tetrahydromethanopterin <=> 5,10-Methylenetetrahydromethanopterin + Glycine + H2O (R09099, EC 2.1.2.1). Catalysed by glycine hydroxymethyltransferase: CCG33954.
2-Phospho-D-glycerate <=> 3-Phospho-D-glycerate (R01518, EC 5.4.2.11, 5.4.2.12). Catalysed by 2,3-bisphosphoglycerate-dependent phosphoglycerate mutase: CCG31114; 2,3-bisphosphoglycerate-independent phosphoglycerate mutase: CCG32748; 2,3-bisphosphoglycerate-dependent phosphoglycerate mutase: CCG31862.
Formate => CO2. Formate + NAD+ <=> H+ + CO2 + NADH (R00519, EC 1.17.1.9). Catalysed by formate dehydrogenase major subunit: CCG32522, CCG32523; formate dehydrogenase iron-sulfur subunit: CCG32524; formate dehydrogenase subunit gamma: CCG32525.
CO2 => Formate. CO2 + Hydrogen <=> Formate (R12754, EC 1.17.98.5). Catalysed by formate dehydrogenase (hydrogenase) / hydrogen-dependent carbon dioxide reductase: CCG30367, CCG30368, CCG30405, CCG32258, CCG32259.
Pyruvate => Phosphoenolpyruvate. ATP + Pyruvate + H2O <=> AMP + Phosphoenolpyruvate + Orthophosphate (R00199, EC 2.7.9.2). Catalysed by pyruvate, water dikinase: CCG30478.
S-(Hydroxymethyl)glutathione => S-Formylglutathione. S-(Hydroxymethyl)glutathione + NAD+ <=> S-Formylglutathione + NADH + H+ (R06983, EC 1.1.1.284). Catalysed by S-(hydroxymethyl)glutathione dehydrogenase / alcohol dehydrogenase: CCG29816.
S-Formylglutathione => Formate. S-Formylglutathione + H2O <=> Formate + Glutathione (R00527, EC 3.1.2.12). Catalysed by S-formylglutathione hydrolase: CCG29084.
Trimethylamine N-oxide => Trimethylamine. Trimethylamine + 2 Ferricytochrome c + H2O <=> Trimethylamine N-oxide + 2 Ferrocytochrome c + 2 H+ (R02560, EC 1.7.2.3). Catalysed by trimethylamine-N-oxide reductase (cytochrome c): CCG33756.

Other genes on the map:
CCG33755: Cytochrome c-type protein TorY [K03532]

Modules complete in this genome:
Serine biosynthesis, glycerate-3P => serine (M00020)
